Ascorbate and aldarate metabolism in Staphylococcus aureus subsp. aureus VC40
Subsystem of Path2Models BMID000000140987, a genome-scale metabolic model of Staphylococcus aureus subsp. aureus VC40. It holds 1 reaction and 3 genes.
The model assigns no subsystems; reactions are grouped by the KEGG pathway of their KEGG reaction, so a group may be only a fragment of its pathway. Arrows are two-way because the pipeline did not curate directions.

1. R07671 (MNXR60472_i), EC 2.7.1.69
   ascorbate + Protein N(pi)-phospho-L-histidine <=> Protein histidine + L-ascorbate-6-phosphate  (intracellular)
   Genes: SAVC_01395 or SAVC_01400 or SAVC_01405